Pyrimidine catabolism in an organism or community that the file does not name
Subsystem of Aliivibrio_sp_A31_bc75_testmultiplegenomes (TheMEMOLab/SalmonMicrobialGenomeAtlas_SMGA), a genome-scale metabolic model of an organism or community that the file does not name. It holds 13 reactions and 12 genes.

- 2-Deoxy-5-hydroxymethylcytidine-5-diphosphate + ATP <=> 2-Deoxy-5-hydroxymethylcytidine-5-triphosphate + ADP in the cytosol. ATP:2-deoxy-5-hydroxymethylcytidine-5-diphosphate phosphotransferase, encoded by Aliivibrio_sp._A31_bc75__testmultiplegenomes.RAST.CDS.1265.
- cytosine + Water + proton => Ammonium + uracil in the cytosol. Cytosine Deaminase (EC 3.5.4.1), encoded by Aliivibrio_sp._A31_bc75__testmultiplegenomes.RAST.CDS.1355.
- hydrogenphosphate + Uridine <=> alpha-D-Ribose 1-phosphate + uracil in the cytosol. Pyrimidine-Nucleoside Phosphorylase (Uracil) (EC 2.4.2.2, 2.4.2.3), encoded by Aliivibrio_sp._A31_bc75__testmultiplegenomes.RAST.CDS.244.
- dCMP + Water + proton => dUMP + Ammonium in the cytosol. dCMP deaminase irreversible, encoded by Aliivibrio_sp._A31_bc75__testmultiplegenomes.RAST.CDS.3960.
- dUMP + Water => Deoxyuridine + hydrogenphosphate in the cytosol. 5-Nucleotidase (dUMP) (EC 3.1.3.5, 3.1.3.89), encoded by Aliivibrio_sp._A31_bc75__testmultiplegenomes.RAST.CDS.2410 or Aliivibrio_sp._A31_bc75__testmultiplegenomes.RAST.CDS.2410 or (Aliivibrio_sp._A31_bc75__testmultiplegenomes.RAST.CDS.265 or Aliivibrio_sp._A31_bc75__testmultiplegenomes.RAST.CDS.1093 or Aliivibrio_sp._A31_bc75__testmultiplegenomes.RAST.CDS.357 or Aliivibrio_sp._A31_bc75__testmultiplegenomes.RAST.CDS.3741) or (Aliivibrio_sp._A31_bc75__testmultiplegenomes.RAST.CDS.2410 or Aliivibrio_sp._A31_bc75__testmultiplegenomes.RAST.CDS.1829).
- 5-Methylcytosine + Water + proton => Ammonium + Thymine in the cytosol. 5-Methylcytosine aminohydrolase, encoded by Aliivibrio_sp._A31_bc75__testmultiplegenomes.RAST.CDS.1355.
- hydrogenphosphate + Thymidine <=> 2-Deoxy-D-ribose 1-phosphate + Thymine in the cytosol. Thymidine Phosphorylase (EC 2.4.2.2, 2.4.2.4), encoded by Aliivibrio_sp._A31_bc75__testmultiplegenomes.RAST.CDS.1383.
- Water + UMP => hydrogenphosphate + Uridine in the cytosol. 5-Nucleotidase (UMP) (EC 3.1.3.5), encoded by (Aliivibrio_sp._A31_bc75__testmultiplegenomes.RAST.CDS.2410 or Aliivibrio_sp._A31_bc75__testmultiplegenomes.RAST.CDS.1829) or (Aliivibrio_sp._A31_bc75__testmultiplegenomes.RAST.CDS.357 or Aliivibrio_sp._A31_bc75__testmultiplegenomes.RAST.CDS.1093 or Aliivibrio_sp._A31_bc75__testmultiplegenomes.RAST.CDS.265 or Aliivibrio_sp._A31_bc75__testmultiplegenomes.RAST.CDS.3741) or Aliivibrio_sp._A31_bc75__testmultiplegenomes.RAST.CDS.2410.
- dCMP + Water => Deoxycytidine + hydrogenphosphate in the cytosol. 5-Nucleotidase (dCMP) (EC 3.1.3.5, 3.1.3.89), encoded by Aliivibrio_sp._A31_bc75__testmultiplegenomes.RAST.CDS.2410 or (Aliivibrio_sp._A31_bc75__testmultiplegenomes.RAST.CDS.1093 or Aliivibrio_sp._A31_bc75__testmultiplegenomes.RAST.CDS.265 or Aliivibrio_sp._A31_bc75__testmultiplegenomes.RAST.CDS.357 or Aliivibrio_sp._A31_bc75__testmultiplegenomes.RAST.CDS.3741) or (Aliivibrio_sp._A31_bc75__testmultiplegenomes.RAST.CDS.1829 or Aliivibrio_sp._A31_bc75__testmultiplegenomes.RAST.CDS.2410).
- Deoxycytidine + Water + proton => Deoxyuridine + Ammonium in the cytosol. Deoxycytidine Deaminase (EC 3.5.4.5), encoded by Aliivibrio_sp._A31_bc75__testmultiplegenomes.RAST.CDS.299.
- CMP + Water => Cytidine + hydrogenphosphate in the cytosol. 5-Nucleotidase (CMP) (EC 3.1.3.5, 3.1.3.91), encoded by (Aliivibrio_sp._A31_bc75__testmultiplegenomes.RAST.CDS.1829 or Aliivibrio_sp._A31_bc75__testmultiplegenomes.RAST.CDS.2410) or (Aliivibrio_sp._A31_bc75__testmultiplegenomes.RAST.CDS.265 or Aliivibrio_sp._A31_bc75__testmultiplegenomes.RAST.CDS.1093 or Aliivibrio_sp._A31_bc75__testmultiplegenomes.RAST.CDS.357 or Aliivibrio_sp._A31_bc75__testmultiplegenomes.RAST.CDS.3741) or Aliivibrio_sp._A31_bc75__testmultiplegenomes.RAST.CDS.2410.
- Cytidine + Water + proton => Ammonium + Uridine in the cytosol. Cytidine Deaminase (EC 3.5.4.5), encoded by Aliivibrio_sp._A31_bc75__testmultiplegenomes.RAST.CDS.299.
- dTMP + Water => hydrogenphosphate + Thymidine in the cytosol. 5-Nucleotidase (dTMP) (EC 3.1.3.35, 3.1.3.5, 3.1.3.89), encoded by (Aliivibrio_sp._A31_bc75__testmultiplegenomes.RAST.CDS.2410 or Aliivibrio_sp._A31_bc75__testmultiplegenomes.RAST.CDS.1829) or (Aliivibrio_sp._A31_bc75__testmultiplegenomes.RAST.CDS.357 or Aliivibrio_sp._A31_bc75__testmultiplegenomes.RAST.CDS.265 or Aliivibrio_sp._A31_bc75__testmultiplegenomes.RAST.CDS.1093 or Aliivibrio_sp._A31_bc75__testmultiplegenomes.RAST.CDS.3741) or Aliivibrio_sp._A31_bc75__testmultiplegenomes.RAST.CDS.2410.